AGORA2 Mycobacterium abscessus M156: Terpenoid backbone biosynthesis
Organism: Mycobacterium abscessus M156
12 reactions and 8 genes.
Reactions are grouped by the subsystem they have in other AGORA2 strains.

- Glyceraldehyde 3-phosphate + H+ + Pyruvate → CO2 + 1-deoxy-D-xylulose 5-phosphate in the cytoplasm. 1-deoxy-D-xylulose 5-phosphate synthase (EC 4.1.3.37), encoded by 1185414.3.3810.peg.
- 1-deoxy-D-xylulose 5-phosphate + H+ + NADPH ⇌ 2-C-methyl-D-erythritol 4-phosphate + NADP+ in the cytoplasm. 1-deoxy-D-xylulose reductoisomerase, reversible (EC 1.1.1.267), encoded by Y1S_RS0118130 or Y1S_RS0116190.
- 2-C-methyl-D-erythritol 4-phosphate + CTP + H+ → 4-(cytidine 5-diphospho)-2-C-methyl-D-erythritol + Diphosphate in the cytoplasm. 2-C-methyl-D-erythritol 4-phosphate cytidylyltransferase (EC 2.7.7.60), encoded by Y1S_RS0119435.
- 4-(cytidine 5-diphospho)-2-C-methyl-D-erythritol + ATP → 2-phospho-4-(cytidine 5-diphospho)-2-C-methyl-D-erythritol + ADP + H+ in the cytoplasm. 4-(cytidine 5-diphospho)-2-C-methyl-D-erythritol kinase (EC 2.7.1.148), encoded by Y1S_RS0103130.
- 2-phospho-4-(cytidine 5-diphospho)-2-C-methyl-D-erythritol → 2-C-methyl-D-erythritol 2,4-cyclodiphosphate + CMP in the cytoplasm. 2-C-methyl-D-erythritol 2,4-cyclodiphosphate synthase (EC 4.6.1.12), encoded by Y1S_RS0119440.
- 2-C-methyl-D-erythritol 2,4-cyclodiphosphate + NADH → 1-hydroxy-2-methyl-2-(E)-butenyl 4-diphosphate + H2O + NAD+ in the cytoplasm. 2C-methyl-D-erythritol 2,4 cyclodiphosphate dehydratase (EC 1.17.7.1), encoded by Y1S_RS0118140.
- 1-hydroxy-2-methyl-2-(E)-butenyl 4-diphosphate + H+ + NADH → H2O + Isopentenyl diphosphate + NAD+ in the cytoplasm. 1-hydroxy-2-methyl-2-(E)-butenyl 4-diphosphate reductase (ipdp) (EC 1.17.1.2), no gene assigned.
- 2-trans,6-trans,10-trans-geranylgeranyl diphosphate(3-) + Isopentenyl diphosphate → all-trans-Pentaprenyl diphosphate + Diphosphate in the cytoplasm. geranylgeranyltranstransferase (EC 2.5.1.81), encoded by Y1S_RS0105210.
- Isopentenyl diphosphate + all-trans-Pentaprenyl diphosphate → all-trans-Hexaprenyl diphosphate + Diphosphate in the cytoplasm. trans-pentaprenyltranstransferase (EC 2.5.1.90), encoded by Y1S_RS0105210.
- all-trans-Hexaprenyl diphosphate + Isopentenyl diphosphate → all-trans-Heptaprenyl diphosphate + Diphosphate in the cytoplasm. trans-hexaprenyltranstransferase (EC 2.5.1.30), encoded by Y1S_RS0105210.
- all-trans-Heptaprenyl diphosphate + Isopentenyl diphosphate → all-trans-Octaprenyl diphosphate + Diphosphate in the cytoplasm. all-trans-Heptaprenyltransferase (EC 2.5.1.90), encoded by Y1S_RS0105210.
- Isopentenyl diphosphate + all-trans-Octaprenyl diphosphate → all-trans-Nonaprenyl diphosphate; solanesyl diphosphate + Diphosphate in the cytoplasm. All-trans-Octaprenyltransferase, encoded by Y1S_RS0105210.

Genes: Y1S_RS0103130, Y1S_RS0118130, Y1S_RS0116190, 1185414.3.3810.peg, Y1S_RS0105210, Y1S_RS0118140, Y1S_RS0119440, Y1S_RS0119435